Pathway: Metabolic pathways - Zonotrichia leucophrys gambelii (white-crowned sparrow) (part 1 of 12)
KEGG pathway zle01100
Organism: Zonotrichia leucophrys gambelii (white-crowned sparrow) (Eukaryotes > Animals > Birds > Passeriformes)
Projected from a reference pathway through KEGG orthologs, so not all of it need apply to this organism.
Only part of this genome's gene assignments is listed here.
Class: Pathway map

Fatty acid biosynthesis, elongation (module M00083, complete in this genome):
Step 1: Acetyl-[acyl-carrier protein] + Malonyl-[acyl-carrier protein] <=> Acetoacetyl-[acp]. Acetyl-[acyl-carrier protein] + Malonyl-[acyl-carrier protein] <=> Acetoacetyl-[acp] + CO2 + Acyl-carrier protein (R04355, EC 2.3.1.179, 2.3.1.85). Catalysed by fatty acid synthase, animal type: FASN (135455493); 3-oxoacyl-[acyl-carrier-protein] synthase II: OXSM (135443873).
Step 2: Acetoacetyl-[acp] <=> (3R)-3-Hydroxybutanoyl-[acyl-carrier protein]. (3R)-3-Hydroxybutanoyl-[acyl-carrier protein] + NADP+ <=> Acetoacetyl-[acp] + NADPH + H+ (R04533, EC 2.3.1.85, 1.1.1.-). Catalysed by fatty acid synthase, animal type: FASN; carbonyl reductase 4 / 3-oxoacyl-[acyl-carrier protein] reductase beta subunit: CBR4 (135446621).
Step 3: (3R)-3-Hydroxybutanoyl-[acyl-carrier protein] <=> But-2-enoyl-[acyl-carrier protein]. (3R)-3-Hydroxybutanoyl-[acyl-carrier protein] <=> But-2-enoyl-[acyl-carrier protein] + H2O (R04428, EC 2.3.1.85, 4.2.1.-). Catalysed by fatty acid synthase, animal type: FASN; 3-hydroxyacyl-thioester dehydratase, animal type: HTD2 (135453139).
Step 4: But-2-enoyl-[acyl-carrier protein] <=> Butyryl-[acp]. Butyryl-[acp] + NADP+ <=> But-2-enoyl-[acyl-carrier protein] + NADPH + H+ (R04430, EC 2.3.1.85, 1.3.1.-). Catalysed by fatty acid synthase, animal type: FASN; mitochondrial enoyl-[acyl-carrier protein] reductase / trans-2-enoyl-CoA reductase: MECR (135457264).
Step 5: Butyryl-[acp] + Malonyl-[acyl-carrier protein] <=> 3-Oxohexanoyl-[acp]. Butyryl-[acp] + Malonyl-[acyl-carrier protein] <=> 3-Oxohexanoyl-[acp] + CO2 + Acyl-carrier protein (R04952, EC 2.3.1.179, 2.3.1.85). Catalysed by fatty acid synthase, animal type: FASN; 3-oxoacyl-[acyl-carrier-protein] synthase II: OXSM.
Step 6: 3-Oxohexanoyl-[acp] <=> (3R)-3-Hydroxyhexanoyl-[acyl-carrier protein]. (3R)-3-Hydroxyhexanoyl-[acyl-carrier protein] + NADP+ <=> 3-Oxohexanoyl-[acp] + NADPH + H+ (R04953, EC 2.3.1.85, 1.1.1.-). Catalysed by fatty acid synthase, animal type: FASN; carbonyl reductase 4 / 3-oxoacyl-[acyl-carrier protein] reductase beta subunit: CBR4.
Step 7: (3R)-3-Hydroxyhexanoyl-[acyl-carrier protein] <=> trans-Hex-2-enoyl-[acp]. (3R)-3-Hydroxyhexanoyl-[acyl-carrier protein] <=> trans-Hex-2-enoyl-[acp] + H2O (R04954, EC 2.3.1.85, 4.2.1.-). Catalysed by fatty acid synthase, animal type: FASN; 3-hydroxyacyl-thioester dehydratase, animal type: HTD2.
Step 8: trans-Hex-2-enoyl-[acp] <=> Hexanoyl-[acp]. Hexanoyl-[acp] + NADP+ <=> trans-Hex-2-enoyl-[acp] + NADPH + H+ (R04956, EC 2.3.1.85, 1.3.1.-). Catalysed by fatty acid synthase, animal type: FASN; mitochondrial enoyl-[acyl-carrier protein] reductase / trans-2-enoyl-CoA reductase: MECR.
Step 9: Hexanoyl-[acp] + Malonyl-[acyl-carrier protein] <=> 3-Oxooctanoyl-[acp]. Hexanoyl-[acp] + Malonyl-[acyl-carrier protein] <=> 3-Oxooctanoyl-[acp] + CO2 + Acyl-carrier protein (R04957, EC 2.3.1.179, 2.3.1.85). Catalysed by fatty acid synthase, animal type: FASN; 3-oxoacyl-[acyl-carrier-protein] synthase II: OXSM.
Step 10: 3-Oxooctanoyl-[acp] <=> (3R)-3-Hydroxyoctanoyl-[acyl-carrier protein]. (3R)-3-Hydroxyoctanoyl-[acyl-carrier protein] + NADP+ <=> 3-Oxooctanoyl-[acp] + NADPH + H+ (R04536, EC 2.3.1.85, 1.1.1.-). Catalysed by fatty acid synthase, animal type: FASN; carbonyl reductase 4 / 3-oxoacyl-[acyl-carrier protein] reductase beta subunit: CBR4.
Step 11: (3R)-3-Hydroxyoctanoyl-[acyl-carrier protein] <=> trans-Oct-2-enoyl-[acp]. (3R)-3-Hydroxyoctanoyl-[acyl-carrier protein] <=> trans-Oct-2-enoyl-[acp] + H2O (R04537, EC 2.3.1.85, 4.2.1.-). Catalysed by fatty acid synthase, animal type: FASN; 3-hydroxyacyl-thioester dehydratase, animal type: HTD2.
Step 12: trans-Oct-2-enoyl-[acp] <=> Octanoyl-[acp]. Octanoyl-[acp] + NADP+ <=> trans-Oct-2-enoyl-[acp] + NADPH + H+ (R04959, EC 2.3.1.85, 1.3.1.-). Catalysed by fatty acid synthase, animal type: FASN; mitochondrial enoyl-[acyl-carrier protein] reductase / trans-2-enoyl-CoA reductase: MECR.
Step 13: Octanoyl-[acp] + Malonyl-[acyl-carrier protein] <=> 3-Oxodecanoyl-[acp]. Octanoyl-[acp] + Malonyl-[acyl-carrier protein] <=> 3-Oxodecanoyl-[acp] + CO2 + Acyl-carrier protein (R04960, EC 2.3.1.179, 2.3.1.85). Catalysed by fatty acid synthase, animal type: FASN; 3-oxoacyl-[acyl-carrier-protein] synthase II: OXSM.
Step 14: 3-Oxodecanoyl-[acp] <=> (3R)-3-Hydroxydecanoyl-[acyl-carrier protein]. (3R)-3-Hydroxydecanoyl-[acyl-carrier protein] + NADP+ <=> 3-Oxodecanoyl-[acp] + NADPH (R04534, EC 2.3.1.85, 1.1.1.-). Catalysed by fatty acid synthase, animal type: FASN; carbonyl reductase 4 / 3-oxoacyl-[acyl-carrier protein] reductase beta subunit: CBR4.
Step 15: (3R)-3-Hydroxydecanoyl-[acyl-carrier protein] <=> trans-Dec-2-enoyl-[acp]. (3R)-3-Hydroxydecanoyl-[acyl-carrier protein] <=> trans-Dec-2-enoyl-[acp] + H2O (R04535, EC 2.3.1.85, 4.2.1.-). Catalysed by fatty acid synthase, animal type: FASN; 3-hydroxyacyl-thioester dehydratase, animal type: HTD2.
Step 16: trans-Dec-2-enoyl-[acp] <=> Decanoyl-[acp]. Decanoyl-[acp] + NADP+ <=> trans-Dec-2-enoyl-[acp] + NADPH + H+ (R04962, EC 2.3.1.85, 1.3.1.-). Catalysed by fatty acid synthase, animal type: FASN; mitochondrial enoyl-[acyl-carrier protein] reductase / trans-2-enoyl-CoA reductase: MECR.
Step 17: Decanoyl-[acp] + Malonyl-[acyl-carrier protein] <=> 3-Oxododecanoyl-[acp]. Decanoyl-[acp] + Malonyl-[acyl-carrier protein] <=> 3-Oxododecanoyl-[acp] + CO2 + Acyl-carrier protein (R04963, EC 2.3.1.179, 2.3.1.85). Catalysed by fatty acid synthase, animal type: FASN; 3-oxoacyl-[acyl-carrier-protein] synthase II: OXSM.
Step 18: 3-Oxododecanoyl-[acp] <=> (3R)-3-Hydroxydodecanoyl-[acyl-carrier protein]. (3R)-3-Hydroxydodecanoyl-[acyl-carrier protein] + NADP+ <=> 3-Oxododecanoyl-[acp] + NADPH + H+ (R04964, EC 2.3.1.85, 1.1.1.-). Catalysed by fatty acid synthase, animal type: FASN; carbonyl reductase 4 / 3-oxoacyl-[acyl-carrier protein] reductase beta subunit: CBR4.
Step 19: (3R)-3-Hydroxydodecanoyl-[acyl-carrier protein] <=> trans-Dodec-2-enoyl-[acp]. (3R)-3-Hydroxydodecanoyl-[acyl-carrier protein] <=> trans-Dodec-2-enoyl-[acp] + H2O (R04965, EC 2.3.1.85, 4.2.1.-). Catalysed by fatty acid synthase, animal type: FASN; 3-hydroxyacyl-thioester dehydratase, animal type: HTD2.
Step 20: trans-Dodec-2-enoyl-[acp] <=> Dodecanoyl-[acyl-carrier protein]. Dodecanoyl-[acyl-carrier protein] + NADP+ <=> trans-Dodec-2-enoyl-[acp] + NADPH + H+ (R04725, EC 2.3.1.85, 1.3.1.-). Catalysed by fatty acid synthase, animal type: FASN; mitochondrial enoyl-[acyl-carrier protein] reductase / trans-2-enoyl-CoA reductase: MECR.
Step 21: Dodecanoyl-[acyl-carrier protein] + Malonyl-[acyl-carrier protein] <=> 3-Oxotetradecanoyl-[acp]. Dodecanoyl-[acyl-carrier protein] + Malonyl-[acyl-carrier protein] <=> 3-Oxotetradecanoyl-[acp] + CO2 + Acyl-carrier protein (R04726, EC 2.3.1.179, 2.3.1.85). Catalysed by fatty acid synthase, animal type: FASN; 3-oxoacyl-[acyl-carrier-protein] synthase II: OXSM.
Step 22: 3-Oxotetradecanoyl-[acp] <=> (3R)-3-Hydroxytetradecanoyl-[acyl-carrier protein]. (3R)-3-Hydroxytetradecanoyl-[acyl-carrier protein] + NADP+ <=> 3-Oxotetradecanoyl-[acp] + NADPH + H+ (R04566, EC 2.3.1.85, 1.1.1.-). Catalysed by fatty acid synthase, animal type: FASN; carbonyl reductase 4 / 3-oxoacyl-[acyl-carrier protein] reductase beta subunit: CBR4.
Step 23: (3R)-3-Hydroxytetradecanoyl-[acyl-carrier protein] <=> trans-Tetradec-2-enoyl-[acp]. (3R)-3-Hydroxytetradecanoyl-[acyl-carrier protein] <=> trans-Tetradec-2-enoyl-[acp] + H2O (R04568, EC 2.3.1.85, 4.2.1.-). Catalysed by fatty acid synthase, animal type: FASN; 3-hydroxyacyl-thioester dehydratase, animal type: HTD2.
Step 24: trans-Tetradec-2-enoyl-[acp] <=> Tetradecanoyl-[acp]. Tetradecanoyl-[acp] + NADP+ <=> trans-Tetradec-2-enoyl-[acp] + NADPH + H+ (R04967, EC 2.3.1.85, 1.3.1.-). Catalysed by fatty acid synthase, animal type: FASN; mitochondrial enoyl-[acyl-carrier protein] reductase / trans-2-enoyl-CoA reductase: MECR.
Step 25: Tetradecanoyl-[acp] + Malonyl-[acyl-carrier protein] <=> 3-Oxohexadecanoyl-[acp]. Tetradecanoyl-[acp] + Malonyl-[acyl-carrier protein] <=> 3-Oxohexadecanoyl-[acp] + CO2 + Acyl-carrier protein (R04968, EC 2.3.1.179, 2.3.1.85). Catalysed by fatty acid synthase, animal type: FASN; 3-oxoacyl-[acyl-carrier-protein] synthase II: OXSM.
Step 26: 3-Oxohexadecanoyl-[acp] <=> (3R)-3-Hydroxypalmitoyl-[acyl-carrier protein]. (3R)-3-Hydroxypalmitoyl-[acyl-carrier protein] + NADP+ <=> 3-Oxohexadecanoyl-[acp] + NADPH + H+ (R04543, EC 2.3.1.85, 1.1.1.-). Catalysed by fatty acid synthase, animal type: FASN; carbonyl reductase 4 / 3-oxoacyl-[acyl-carrier protein] reductase beta subunit: CBR4.
Step 27: (3R)-3-Hydroxypalmitoyl-[acyl-carrier protein] <=> trans-Hexadec-2-enoyl-[acp]. (3R)-3-Hydroxypalmitoyl-[acyl-carrier protein] <=> trans-Hexadec-2-enoyl-[acp] + H2O (R04544, EC 2.3.1.85, 4.2.1.-). Catalysed by fatty acid synthase, animal type: FASN; 3-hydroxyacyl-thioester dehydratase, animal type: HTD2.
Step 28: trans-Hexadec-2-enoyl-[acp] <=> Hexadecanoyl-[acp]. Hexadecanoyl-[acp] + NADP+ <=> trans-Hexadec-2-enoyl-[acp] + NADPH + H+ (R04970, EC 2.3.1.85, 1.3.1.-). Catalysed by fatty acid synthase, animal type: FASN; mitochondrial enoyl-[acyl-carrier protein] reductase / trans-2-enoyl-CoA reductase: MECR.

beta-Oxidation (module M00087, complete in this genome):
Step 1: Palmitoyl-CoA <=> trans-Hexadec-2-enoyl-CoA. Palmitoyl-CoA + FAD <=> trans-Hexadec-2-enoyl-CoA + FADH2 (R01279, EC 1.3.3.6, 1.3.8.7, 1.3.8.8). Catalysed by acyl-CoA oxidase: ACOX3 (135446437), ACOX1 (135455291); acyl-CoA dehydrogenase: ACADM (135451162); long-chain-acyl-CoA dehydrogenase: ACADL (135450501).
Step 2: trans-Hexadec-2-enoyl-CoA <=> (S)-3-Hydroxyhexadecanoyl-CoA. (S)-3-Hydroxyhexadecanoyl-CoA <=> trans-Hexadec-2-enoyl-CoA + H2O (R04738, EC 4.2.1.17). Catalysed by enoyl-CoA hydratase: ECHS1 (135449467); enoyl-CoA hydratase / 3-hydroxyacyl-CoA dehydrogenase / 3,2-trans-enoyl-CoA isomerase: EHHADH (135451733); enoyl-CoA hydratase / long-chain 3-hydroxyacyl-CoA dehydrogenase: HADHA (135446264).
Step 3: (S)-3-Hydroxyhexadecanoyl-CoA <=> 3-Oxopalmitoyl-CoA. (S)-3-Hydroxyhexadecanoyl-CoA + NAD+ <=> 3-Oxopalmitoyl-CoA + NADH + H+ (R04737, EC 1.1.1.211, 1.1.1.35). Catalysed by 3-hydroxyacyl-CoA dehydrogenase: HADH (135446724); enoyl-CoA hydratase / 3-hydroxyacyl-CoA dehydrogenase / 3,2-trans-enoyl-CoA isomerase: EHHADH; enoyl-CoA hydratase / long-chain 3-hydroxyacyl-CoA dehydrogenase: HADHA.
Step 4: 3-Oxopalmitoyl-CoA <=> Tetradecanoyl-CoA + Acetyl-CoA. Tetradecanoyl-CoA + Acetyl-CoA <=> CoA + 3-Oxopalmitoyl-CoA (R03991, EC 2.3.1.16). Catalysed by acetyl-CoA acyltransferase 2: ACAA2 (135459985); acetyl-CoA acyltransferase: HADHB (135446265); acetyl-CoA acyltransferase 1: ACAA1 (135443549).
Step 5: Tetradecanoyl-CoA <=> trans-Tetradec-2-enoyl-CoA. Tetradecanoyl-CoA + FAD <=> trans-Tetradec-2-enoyl-CoA + FADH2 (R03990, EC 1.3.3.6, 1.3.8.7, 1.3.8.8). Catalysed by acyl-CoA oxidase: ACOX3, ACOX1; acyl-CoA dehydrogenase: ACADM; long-chain-acyl-CoA dehydrogenase: ACADL.
Step 6: trans-Tetradec-2-enoyl-CoA <=> (S)-3-Hydroxytetradecanoyl-CoA. (S)-3-Hydroxytetradecanoyl-CoA <=> trans-Tetradec-2-enoyl-CoA + H2O (R04740, EC 4.2.1.17). Catalysed by enoyl-CoA hydratase: ECHS1; enoyl-CoA hydratase / 3-hydroxyacyl-CoA dehydrogenase / 3,2-trans-enoyl-CoA isomerase: EHHADH; enoyl-CoA hydratase / long-chain 3-hydroxyacyl-CoA dehydrogenase: HADHA.
Step 7: (S)-3-Hydroxytetradecanoyl-CoA <=> 3-Oxotetradecanoyl-CoA. (S)-3-Hydroxytetradecanoyl-CoA + NAD+ <=> 3-Oxotetradecanoyl-CoA + NADH (R04739, EC 1.1.1.211, 1.1.1.35). Catalysed by 3-hydroxyacyl-CoA dehydrogenase: HADH; enoyl-CoA hydratase / 3-hydroxyacyl-CoA dehydrogenase / 3,2-trans-enoyl-CoA isomerase: EHHADH; enoyl-CoA hydratase / long-chain 3-hydroxyacyl-CoA dehydrogenase: HADHA.
Step 8: 3-Oxotetradecanoyl-CoA <=> Lauroyl-CoA + Acetyl-CoA. Lauroyl-CoA + Acetyl-CoA <=> CoA + 3-Oxotetradecanoyl-CoA (R03858, EC 2.3.1.16). Catalysed by acetyl-CoA acyltransferase 2: ACAA2; acetyl-CoA acyltransferase: HADHB; acetyl-CoA acyltransferase 1: ACAA1.
Step 9: Lauroyl-CoA <=> 2-trans-Dodecenoyl-CoA. Lauroyl-CoA + FAD <=> 2-trans-Dodecenoyl-CoA + FADH2 (R03857, EC 1.3.3.6, 1.3.8.7, 1.3.8.8). Catalysed by acyl-CoA oxidase: ACOX3, ACOX1; acyl-CoA dehydrogenase: ACADM; long-chain-acyl-CoA dehydrogenase: ACADL.
Step 10: 2-trans-Dodecenoyl-CoA <=> (S)-3-Hydroxydodecanoyl-CoA. (S)-3-Hydroxydodecanoyl-CoA <=> 2-trans-Dodecenoyl-CoA + H2O (R04170, EC 4.2.1.17). Catalysed by enoyl-CoA hydratase: ECHS1; enoyl-CoA hydratase / 3-hydroxyacyl-CoA dehydrogenase / 3,2-trans-enoyl-CoA isomerase: EHHADH; enoyl-CoA hydratase / long-chain 3-hydroxyacyl-CoA dehydrogenase: HADHA.
Step 11: (S)-3-Hydroxydodecanoyl-CoA <=> 3-Oxododecanoyl-CoA. (S)-3-Hydroxydodecanoyl-CoA + NAD+ <=> 3-Oxododecanoyl-CoA + NADH + H+ (R04741, EC 1.1.1.211, 1.1.1.35). Catalysed by 3-hydroxyacyl-CoA dehydrogenase: HADH; enoyl-CoA hydratase / 3-hydroxyacyl-CoA dehydrogenase / 3,2-trans-enoyl-CoA isomerase: EHHADH; enoyl-CoA hydratase / long-chain 3-hydroxyacyl-CoA dehydrogenase: HADHA.
Step 12: 3-Oxododecanoyl-CoA <=> Decanoyl-CoA + Acetyl-CoA. Decanoyl-CoA + Acetyl-CoA <=> CoA + 3-Oxododecanoyl-CoA (R04742, EC 2.3.1.16). Catalysed by acetyl-CoA acyltransferase 2: ACAA2; acetyl-CoA acyltransferase: HADHB; acetyl-CoA acyltransferase 1: ACAA1.
Step 13: Decanoyl-CoA <=> trans-Dec-2-enoyl-CoA. Decanoyl-CoA + FAD <=> trans-Dec-2-enoyl-CoA + FADH2 (R04754, EC 1.3.3.6, 1.3.8.7, 1.3.8.8). Catalysed by acyl-CoA oxidase: ACOX3, ACOX1; acyl-CoA dehydrogenase: ACADM; long-chain-acyl-CoA dehydrogenase: ACADL.
Step 14: trans-Dec-2-enoyl-CoA <=> (S)-Hydroxydecanoyl-CoA. (S)-Hydroxydecanoyl-CoA <=> trans-Dec-2-enoyl-CoA + H2O (R04744, EC 4.2.1.17). Catalysed by enoyl-CoA hydratase: ECHS1; enoyl-CoA hydratase / 3-hydroxyacyl-CoA dehydrogenase / 3,2-trans-enoyl-CoA isomerase: EHHADH; enoyl-CoA hydratase / long-chain 3-hydroxyacyl-CoA dehydrogenase: HADHA.
Step 15: (S)-Hydroxydecanoyl-CoA <=> 3-Oxodecanoyl-CoA. (S)-Hydroxydecanoyl-CoA + NAD+ <=> 3-Oxodecanoyl-CoA + NADH + H+ (R04743, EC 1.1.1.211, 1.1.1.35). Catalysed by 3-hydroxyacyl-CoA dehydrogenase: HADH; enoyl-CoA hydratase / 3-hydroxyacyl-CoA dehydrogenase / 3,2-trans-enoyl-CoA isomerase: EHHADH; enoyl-CoA hydratase / long-chain 3-hydroxyacyl-CoA dehydrogenase: HADHA.
Step 16: 3-Oxodecanoyl-CoA <=> Octanoyl-CoA + Acetyl-CoA. Octanoyl-CoA + Acetyl-CoA <=> CoA + 3-Oxodecanoyl-CoA (R03778, EC 2.3.1.16). Catalysed by acetyl-CoA acyltransferase 2: ACAA2; acetyl-CoA acyltransferase: HADHB; acetyl-CoA acyltransferase 1: ACAA1.
Step 17: Octanoyl-CoA <=> trans-Oct-2-enoyl-CoA. Octanoyl-CoA + FAD <=> trans-Oct-2-enoyl-CoA + FADH2 (R03777, EC 1.3.3.6, 1.3.8.7, 1.3.8.8). Catalysed by acyl-CoA oxidase: ACOX3, ACOX1; acyl-CoA dehydrogenase: ACADM; long-chain-acyl-CoA dehydrogenase: ACADL.
Step 18: trans-Oct-2-enoyl-CoA <=> (S)-3-Hydroxyoctanoyl-CoA. (S)-3-Hydroxyoctanoyl-CoA <=> trans-Oct-2-enoyl-CoA + H2O (R04746, EC 4.2.1.17). Catalysed by enoyl-CoA hydratase: ECHS1; enoyl-CoA hydratase / 3-hydroxyacyl-CoA dehydrogenase / 3,2-trans-enoyl-CoA isomerase: EHHADH; enoyl-CoA hydratase / long-chain 3-hydroxyacyl-CoA dehydrogenase: HADHA.
Step 19: (S)-3-Hydroxyoctanoyl-CoA <=> 3-Oxooctanoyl-CoA. (S)-3-Hydroxyoctanoyl-CoA + NAD+ <=> 3-Oxooctanoyl-CoA + NADH + H+ (R04745, EC 1.1.1.211, 1.1.1.35). Catalysed by 3-hydroxyacyl-CoA dehydrogenase: HADH; enoyl-CoA hydratase / 3-hydroxyacyl-CoA dehydrogenase / 3,2-trans-enoyl-CoA isomerase: EHHADH; enoyl-CoA hydratase / long-chain 3-hydroxyacyl-CoA dehydrogenase: HADHA.
Step 20: 3-Oxooctanoyl-CoA <=> Hexanoyl-CoA + Acetyl-CoA. Hexanoyl-CoA + Acetyl-CoA <=> CoA + 3-Oxooctanoyl-CoA (R04747, EC 2.3.1.16). Catalysed by acetyl-CoA acyltransferase 2: ACAA2; acetyl-CoA acyltransferase: HADHB; acetyl-CoA acyltransferase 1: ACAA1.
Step 21: Hexanoyl-CoA <=> trans-Hex-2-enoyl-CoA. Hexanoyl-CoA + FAD <=> trans-Hex-2-enoyl-CoA + FADH2 (R04751, EC 1.3.3.6, 1.3.8.1, 1.3.8.5, 1.3.8.7, 1.3.8.8). Catalysed by acyl-CoA oxidase: ACOX3, ACOX1; butyryl-CoA dehydrogenase: ACADS (135454453); acyl-CoA dehydrogenase: ACADM; long-chain-acyl-CoA dehydrogenase: ACADL; short-chain 2-methylacyl-CoA dehydrogenase: ACADSB (135449610).
Step 22: trans-Hex-2-enoyl-CoA <=> (S)-Hydroxyhexanoyl-CoA. (S)-Hydroxyhexanoyl-CoA <=> trans-Hex-2-enoyl-CoA + H2O (R04749, EC 4.2.1.17). Catalysed by enoyl-CoA hydratase: ECHS1; enoyl-CoA hydratase / 3-hydroxyacyl-CoA dehydrogenase / 3,2-trans-enoyl-CoA isomerase: EHHADH; enoyl-CoA hydratase / long-chain 3-hydroxyacyl-CoA dehydrogenase: HADHA.
Step 23: (S)-Hydroxyhexanoyl-CoA <=> 3-Oxohexanoyl-CoA. (S)-Hydroxyhexanoyl-CoA + NAD+ <=> 3-Oxohexanoyl-CoA + NADH + H+ (R04748, EC 1.1.1.211, 1.1.1.35). Catalysed by 3-hydroxyacyl-CoA dehydrogenase: HADH; enoyl-CoA hydratase / 3-hydroxyacyl-CoA dehydrogenase / 3,2-trans-enoyl-CoA isomerase: EHHADH; enoyl-CoA hydratase / long-chain 3-hydroxyacyl-CoA dehydrogenase: HADHA.
Step 24: 3-Oxohexanoyl-CoA <=> Butanoyl-CoA + Acetyl-CoA. Acetyl-CoA + Butanoyl-CoA <=> CoA + 3-Oxohexanoyl-CoA (R01177, EC 2.3.1.16, 2.3.1.9). Catalysed by acetyl-CoA C-acetyltransferase: ACAT2 (135445540), ACAT1 (135450178); acetyl-CoA acyltransferase 2: ACAA2; acetyl-CoA acyltransferase: HADHB; acetyl-CoA acyltransferase 1: ACAA1.
Step 25: Butanoyl-CoA <=> Crotonoyl-CoA. Butanoyl-CoA + FAD <=> FADH2 + Crotonoyl-CoA (R01175, EC 1.3.3.6, 1.3.8.1, 1.3.8.7). Catalysed by acyl-CoA oxidase: ACOX3, ACOX1; butyryl-CoA dehydrogenase: ACADS; acyl-CoA dehydrogenase: ACADM; short-chain 2-methylacyl-CoA dehydrogenase: ACADSB.
Step 26: Crotonoyl-CoA <=> (S)-3-Hydroxybutanoyl-CoA. (S)-3-Hydroxybutanoyl-CoA <=> Crotonoyl-CoA + H2O (R03026, EC 4.2.1.17). Catalysed by enoyl-CoA hydratase: ECHS1; enoyl-CoA hydratase / 3-hydroxyacyl-CoA dehydrogenase / 3,2-trans-enoyl-CoA isomerase: EHHADH; enoyl-CoA hydratase / long-chain 3-hydroxyacyl-CoA dehydrogenase: HADHA.
Step 27: (S)-3-Hydroxybutanoyl-CoA <=> Acetoacetyl-CoA. (S)-3-Hydroxybutanoyl-CoA + NAD+ <=> Acetoacetyl-CoA + NADH + H+ (R01975, EC 1.1.1.35). Catalysed by 3-hydroxyacyl-CoA dehydrogenase: HADH; enoyl-CoA hydratase / 3-hydroxyacyl-CoA dehydrogenase / 3,2-trans-enoyl-CoA isomerase: EHHADH.
Step 28: Acetoacetyl-CoA <=> Acetyl-CoA. 2 Acetyl-CoA <=> CoA + Acetoacetyl-CoA (R00238, EC 2.3.1.16, 2.3.1.9). Catalysed by acetyl-CoA C-acetyltransferase: ACAT2, ACAT1; acetyl-CoA acyltransferase 2: ACAA2; acetyl-CoA acyltransferase: HADHB; acetyl-CoA acyltransferase 1: ACAA1.

Fatty acid elongation in mitochondria (module M00085, complete in this genome):
Step 1: Acyl-CoA + Acetyl-CoA => 3-Oxoacyl-CoA. Acyl-CoA + Acetyl-CoA <=> CoA + 3-Oxoacyl-CoA (R00391, EC 2.3.1.16). Catalysed by acetyl-CoA acyltransferase 2: ACAA2; acetyl-CoA acyltransferase: HADHB.
Step 2: 3-Oxoacyl-CoA => (3S)-3-Hydroxyacyl-CoA. (3S)-3-Hydroxyacyl-CoA + NAD+ <=> 3-Oxoacyl-CoA + NADH + H+ (R01778, EC 1.1.1.211, 1.1.1.35). Catalysed by 3-hydroxyacyl-CoA dehydrogenase: HADH; enoyl-CoA hydratase / long-chain 3-hydroxyacyl-CoA dehydrogenase: HADHA.
Step 3: (3S)-3-Hydroxyacyl-CoA => trans-2,3-Dehydroacyl-CoA. (3S)-3-Hydroxyacyl-CoA <=> trans-2,3-Dehydroacyl-CoA + H2O (R02685, EC 4.2.1.17). Catalysed by enoyl-CoA hydratase: ECHS1; enoyl-CoA hydratase / long-chain 3-hydroxyacyl-CoA dehydrogenase: HADHA.
Step 4: trans-2,3-Dehydroacyl-CoA => Acyl-CoA. Acyl-CoA + NADP+ <=> trans-2,3-Dehydroacyl-CoA + NADPH + H+ (R07162, EC 1.3.1.38). Catalysed by mitochondrial enoyl-[acyl-carrier protein] reductase / trans-2-enoyl-CoA reductase: MECR.
Step 5: From the substrate of step 1: Butanoyl-CoA + Acetyl-CoA <=> 3-Oxohexanoyl-CoA. Reaction R01177 (ACAT2, ACAT1, ACAA2, HADHB, ACAA1), as in step 24 of module M00087.
Step 6: 3-Oxohexanoyl-CoA <=> (S)-Hydroxyhexanoyl-CoA. Reaction R04748 (HADH, EHHADH, HADHA), as in step 23 of module M00087.
Step 7: (S)-Hydroxyhexanoyl-CoA <=> trans-Hex-2-enoyl-CoA. Reaction R04749 (ECHS1, EHHADH, HADHA), as in step 22 of module M00087.
Step 8: trans-Hex-2-enoyl-CoA <=> Hexanoyl-CoA. trans-Hex-2-enoyl-CoA + NADPH + H+ <=> Hexanoyl-CoA + NADP+ (R06985, EC 1.3.1.38). Catalysed by mitochondrial enoyl-[acyl-carrier protein] reductase / trans-2-enoyl-CoA reductase: MECR.
Step 9: Hexanoyl-CoA + Acetyl-CoA <=> 3-Oxooctanoyl-CoA. Reaction R04747 (ACAA2, HADHB, ACAA1), as in step 20 of module M00087.
Step 10: 3-Oxooctanoyl-CoA <=> (S)-3-Hydroxyoctanoyl-CoA. Reaction R04745 (HADH, EHHADH, HADHA), as in step 19 of module M00087.
Step 11: (S)-3-Hydroxyoctanoyl-CoA <=> trans-Oct-2-enoyl-CoA. Reaction R04746 (ECHS1, EHHADH, HADHA), as in step 18 of module M00087.
Step 12: trans-Oct-2-enoyl-CoA <=> Octanoyl-CoA. Octanoyl-CoA + NADP+ <=> trans-Oct-2-enoyl-CoA + NADPH + H+ (R03776, EC 1.3.1.38). Catalysed by mitochondrial enoyl-[acyl-carrier protein] reductase / trans-2-enoyl-CoA reductase: MECR.
Step 13: Octanoyl-CoA + Acetyl-CoA <=> 3-Oxodecanoyl-CoA. Reaction R03778 (ACAA2, HADHB, ACAA1), as in step 16 of module M00087.
Step 14: 3-Oxodecanoyl-CoA <=> (S)-Hydroxydecanoyl-CoA. Reaction R04743 (HADH, EHHADH, HADHA), as in step 15 of module M00087.
Step 15: (S)-Hydroxydecanoyl-CoA <=> trans-Dec-2-enoyl-CoA. Reaction R04744 (ECHS1, EHHADH, HADHA), as in step 14 of module M00087.
Step 16: trans-Dec-2-enoyl-CoA <=> Decanoyl-CoA. Decanoyl-CoA + NADP+ <=> trans-Dec-2-enoyl-CoA + NADPH + H+ (R04753, EC 1.3.1.38). Catalysed by mitochondrial enoyl-[acyl-carrier protein] reductase / trans-2-enoyl-CoA reductase: MECR.
Step 17: Decanoyl-CoA + Acetyl-CoA <=> 3-Oxododecanoyl-CoA. Reaction R04742 (ACAA2, HADHB, ACAA1), as in step 12 of module M00087.
Step 18: 3-Oxododecanoyl-CoA <=> (S)-3-Hydroxydodecanoyl-CoA. Reaction R04741 (HADH, EHHADH, HADHA), as in step 11 of module M00087.
Step 19: (S)-3-Hydroxydodecanoyl-CoA <=> 2-trans-Dodecenoyl-CoA. Reaction R04170 (ECHS1, EHHADH, HADHA), as in step 10 of module M00087.
Step 20: 2-trans-Dodecenoyl-CoA <=> Lauroyl-CoA. Lauroyl-CoA + NADP+ <=> 2-trans-Dodecenoyl-CoA + NADPH + H+ (R03856, EC 1.3.1.38). Catalysed by mitochondrial enoyl-[acyl-carrier protein] reductase / trans-2-enoyl-CoA reductase: MECR.
Step 21: Lauroyl-CoA + Acetyl-CoA <=> 3-Oxotetradecanoyl-CoA. Reaction R03858 (ACAA2, HADHB, ACAA1), as in step 8 of module M00087.
Step 22: 3-Oxotetradecanoyl-CoA <=> (S)-3-Hydroxytetradecanoyl-CoA. Reaction R04739 (HADH, EHHADH, HADHA), as in step 7 of module M00087.
Step 23: (S)-3-Hydroxytetradecanoyl-CoA <=> trans-Tetradec-2-enoyl-CoA. Reaction R04740 (ECHS1, EHHADH, HADHA), as in step 6 of module M00087.
Step 24: trans-Tetradec-2-enoyl-CoA <=> Tetradecanoyl-CoA. Tetradecanoyl-CoA + NADP+ <=> trans-Tetradec-2-enoyl-CoA + NADPH + H+ (R03989, EC 1.3.1.38). Catalysed by mitochondrial enoyl-[acyl-carrier protein] reductase / trans-2-enoyl-CoA reductase: MECR.
Step 25: Tetradecanoyl-CoA + Acetyl-CoA <=> 3-Oxopalmitoyl-CoA. Reaction R03991 (ACAA2, HADHB, ACAA1), as in step 4 of module M00087.
Step 26: 3-Oxopalmitoyl-CoA <=> (S)-3-Hydroxyhexadecanoyl-CoA. Reaction R04737 (HADH, EHHADH, HADHA), as in step 3 of module M00087.
Step 27: (S)-3-Hydroxyhexadecanoyl-CoA <=> trans-Hexadec-2-enoyl-CoA. Reaction R04738 (ECHS1, EHHADH, HADHA), as in step 2 of module M00087.
Step 28: trans-Hexadec-2-enoyl-CoA <=> Palmitoyl-CoA. Palmitoyl-CoA + NADP+ <=> trans-Hexadec-2-enoyl-CoA + NADPH + H+ (R01278, EC 1.3.1.38). Catalysed by mitochondrial enoyl-[acyl-carrier protein] reductase / trans-2-enoyl-CoA reductase: MECR.

Cholesterol biosynthesis, FPP => cholesterol (module M00101, complete in this genome):
Step 1: trans,trans-Farnesyl diphosphate <=> Presqualene diphosphate. 2 trans,trans-Farnesyl diphosphate <=> Diphosphate + Presqualene diphosphate (R00702, EC 2.5.1.21). Catalysed by farnesyl-diphosphate farnesyltransferase: FDFT1 (135446240).
Step 2: Presqualene diphosphate <=> Squalene. Presqualene diphosphate + NADPH + H+ <=> Diphosphate + Squalene + NADP+ (R02872, EC 2.5.1.21). Catalysed by farnesyl-diphosphate farnesyltransferase: FDFT1.
Step 3: Squalene <=> (S)-2,3-Epoxysqualene. Squalene + Oxygen + [Reduced NADPH---hemoprotein reductase] <=> (S)-2,3-Epoxysqualene + [Oxidized NADPH---hemoprotein reductase] + H2O (R02874, EC 1.14.14.17). Catalysed by squalene monooxygenase: SQLE (135444666).
Step 4: (S)-2,3-Epoxysqualene <=> Lanosterol (R03199, EC 5.4.99.7). Catalysed by lanosterol synthase: LSS (135450457).
Step 5: Lanosterol <=> 4,4-Dimethyl-5alpha-cholesta-8,14,24-trien-3beta-ol. Lanosterol + 3 [Reduced NADPH---hemoprotein reductase] + 3 Oxygen <=> 4,4-Dimethyl-5alpha-cholesta-8,14,24-trien-3beta-ol + Formate + 3 [Oxidized NADPH---hemoprotein reductase] + 4 H2O (R05640, EC 1.14.14.154). Catalysed by sterol 14alpha-demethylase: 135443724.
Step 6: 4,4-Dimethyl-5alpha-cholesta-8,14,24-trien-3beta-ol <=> 14-Demethyllanosterol. 14-Demethyllanosterol + NADP+ <=> 4,4-Dimethyl-5alpha-cholesta-8,14,24-trien-3beta-ol + NADPH + H+ (R05639, EC 1.3.1.70). Catalysed by Delta14-sterol reductase: TM7SF2 (135460288); Delta14-sterol reductase (lamin-B receptor): LBR (135446054).
Step 7: 14-Demethyllanosterol <=> 4alpha-Methylzymosterol-4-carboxylate. 14-Demethyllanosterol + 6 Ferrocytochrome b5 + 3 Oxygen + 6 H+ <=> 4alpha-Methylzymosterol-4-carboxylate + 6 Ferricytochrome b5 + 4 H2O (R07509, EC 1.14.18.9). Catalysed by methylsterol monooxygenase: MSMO1 (135446630).
Step 8: 4alpha-Methylzymosterol-4-carboxylate <=> 3-Keto-4-methylzymosterol. 4alpha-Methylzymosterol-4-carboxylate + NADP+ <=> 3-Keto-4-methylzymosterol + NADPH + H+ + CO2 (R07494, EC 1.1.1.170). Catalysed by sterol-4alpha-carboxylate 3-dehydrogenase (decarboxylating): NSDHL (135447848).
Step 9: 3-Keto-4-methylzymosterol <=> 4alpha-Methylzymosterol. 3-Keto-4-methylzymosterol + NADPH + H+ <=> 4alpha-Methylzymosterol + NADP+ (R07495, EC 1.1.1.270). Catalysed by 17beta-estradiol 17-dehydrogenase / 3beta-hydroxysteroid 3-dehydrogenase: HSD17B7 (135450917).
Step 10: 4alpha-Methylzymosterol <=> 4alpha-Carboxy-5alpha-cholesta-8,24-dien-3beta-ol. 4alpha-Methylzymosterol + 6 Ferrocytochrome b5 + 3 Oxygen + 6 H+ <=> 4alpha-Carboxy-5alpha-cholesta-8,24-dien-3beta-ol + 6 Ferricytochrome b5 + 4 H2O (R12403, EC 1.14.18.9). Catalysed by methylsterol monooxygenase: MSMO1.
Step 11: 4alpha-Carboxy-5alpha-cholesta-8,24-dien-3beta-ol <=> Zymosterone. 4alpha-Carboxy-5alpha-cholesta-8,24-dien-3beta-ol + NADP+ <=> Zymosterone + NADPH + H+ + CO2 (R12404, EC 1.1.1.170). Catalysed by sterol-4alpha-carboxylate 3-dehydrogenase (decarboxylating): NSDHL.
Step 12: Zymosterone <=> Zymosterol. Zymosterone + NADPH + H+ <=> Zymosterol + NADP+ (R12405, EC 1.1.1.270). Catalysed by 17beta-estradiol 17-dehydrogenase / 3beta-hydroxysteroid 3-dehydrogenase: HSD17B7.
Step 13: Zymosterol <=> 5alpha-Cholest-8-en-3beta-ol. Zymosterol + NADPH + H+ <=> 5alpha-Cholest-8-en-3beta-ol + NADP+ (R07498, EC 1.3.1.72). Catalysed by Delta24-sterol reductase: DHCR24 (135451210).
Step 14: 5alpha-Cholest-8-en-3beta-ol <=> Lathosterol. Lathosterol <=> 5alpha-Cholest-8-en-3beta-ol (R03353, EC 5.3.3.5). Catalysed by cholestenol Delta-isomerase: EBP (135460326).
Step 15: Lathosterol <=> 7-Dehydrocholesterol. Lathosterol + 2 Ferrocytochrome b5 + Oxygen + 2 H+ <=> 7-Dehydrocholesterol + 2 Ferricytochrome b5 + 2 H2O (R07215, EC 1.14.19.20). Catalysed by Delta7-sterol 5-desaturase: SC5D (135457520).
Step 16: 7-Dehydrocholesterol <=> Cholesterol. Cholesterol + NAD+ <=> 7-Dehydrocholesterol + NADH + H+ (R01451, EC 1.3.1.21). Catalysed by 7-dehydrocholesterol reductase: DHCR7 (135449060). Alternatively: Cholesterol + NADP+ <=> 7-Dehydrocholesterol + NADPH + H+ (R01456, EC 1.3.1.21). Catalysed by 7-dehydrocholesterol reductase: DHCR7.

N-glycan precursor biosynthesis (module M00055, complete in this genome):
Step 1: Dolichyl phosphate <=> N-Acetyl-D-glucosaminyldiphosphodolichol. UDP-N-acetyl-alpha-D-glucosamine + Dolichyl phosphate <=> UMP + N-Acetyl-D-glucosaminyldiphosphodolichol (R05969, EC 2.7.8.15). Catalysed by UDP-N-acetylglucosamine--dolichyl-phosphate N-acetylglucosaminephosphotransferase: DPAGT1 (135457546).
Step 2: N-Acetyl-D-glucosaminyldiphosphodolichol <=> N,N'-Chitobiosyldiphosphodolichol. UDP-N-acetyl-D-glucosamine + N-Acetyl-D-glucosaminyldiphosphodolichol <=> UDP + N,N'-Chitobiosyldiphosphodolichol (R05970, EC 2.4.1.141). Catalysed by beta-1,4-N-acetylglucosaminyltransferase: 135447794; beta-1,4-N-acetylglucosaminyltransferase: ALG14 (135451037).
Step 3: N,N'-Chitobiosyldiphosphodolichol <=> (GlcNAc)2 (Man)1 (PP-Dol)1. GDP-D-mannose + N,N'-Chitobiosyldiphosphodolichol <=> GDP + G00003 (R05972, EC 2.4.1.142). Catalysed by beta-1,4-mannosyltransferase: ALG1 (135454010).
Step 4: (GlcNAc)2 (Man)1 (PP-Dol)1 <=> (GlcNAc)2 (Man)2 (PP-Dol)1. GDP-D-mannose + G00003 <=> GDP + G00004 (R05973, EC 2.4.1.132). Catalysed by alpha-1,3/alpha-1,6-mannosyltransferase: ALG2 (135444283).
Step 5: (GlcNAc)2 (Man)2 (PP-Dol)1 <=> (GlcNAc)2 (Man)3 (PP-Dol)1. GDP-D-mannose + G00004 <=> GDP + G00005 (R06238, EC 2.4.1.257). Catalysed by alpha-1,3/alpha-1,6-mannosyltransferase: ALG2.
Step 6: (GlcNAc)2 (Man)3 (PP-Dol)1 <=> (GlcNAc)2 (Man)4 (PP-Dol)1. G00005 + GDP-D-mannose <=> G10526 + GDP (R06127, EC 2.4.1.131). Catalysed by alpha-1,2-mannosyltransferase: ALG11 (135448920).
Step 7: (GlcNAc)2 (Man)4 (PP-Dol)1 <=> (GlcNAc)2 (Man)5 (PP-Dol)1. G10526 + GDP-D-mannose <=> G00006 + GDP (R06128, EC 2.4.1.131). Catalysed by alpha-1,2-mannosyltransferase: ALG11.
Step 8: (GlcNAc)2 (Man)5 (PP-Dol)1 <=> (GlcNAc)2 (Man)6 (PP-Dol)1. Dolichyl phosphate D-mannose + G00006 <=> Dolichyl phosphate + G10595 (R06258, EC 2.4.1.258). Catalysed by alpha-1,3-mannosyltransferase: ALG3 (135451965).
Step 9: (GlcNAc)2 (Man)6 (PP-Dol)1 <=> (GlcNAc)2 (Man)7 (PP-Dol)1. Dolichyl phosphate D-mannose + G10595 <=> Dolichyl phosphate + G10596 (R06259, EC 2.4.1.259). Catalysed by alpha-1,2-mannosyltransferase: ALG9 (135457450).
Step 10: (GlcNAc)2 (Man)7 (PP-Dol)1 <=> (GlcNAc)2 (Man)8 (PP-Dol)1. Dolichyl phosphate D-mannose + G10596 <=> Dolichyl phosphate + G10597 (R06260, EC 2.4.1.260). Catalysed by alpha-1,6-mannosyltransferase: ALG12 (135442691).
Step 11: (GlcNAc)2 (Man)8 (PP-Dol)1 <=> (GlcNAc)2 (Man)9 (PP-Dol)1. Dolichyl phosphate D-mannose + G10597 <=> Dolichyl phosphate + G00007 (R06261, EC 2.4.1.261). Catalysed by alpha-1,2-mannosyltransferase: ALG9.
Step 12: From the substrate of step 1: Dolichyl phosphate <=> Dolichyl beta-D-glucosyl phosphate. UDP-glucose + Dolichyl phosphate <=> UDP + Dolichyl beta-D-glucosyl phosphate (R01005, EC 2.4.1.117). Catalysed by dolichyl-phosphate beta-glucosyltransferase: ALG5 (135449199).
Step 13: Dolichyl beta-D-glucosyl phosphate + (GlcNAc)2 (Man)9 (PP-Dol)1 <=> (Glc)1 (GlcNAc)2 (Man)9 (PP-Dol)1. Dolichyl D-glucosyl phosphate + G00007 <=> Dolichyl phosphate + G10598 (R06262, EC 2.4.1.267). Catalysed by alpha-1,3-glucosyltransferase: ALG6 (135451139).
Step 14: (Glc)1 (GlcNAc)2 (Man)9 (PP-Dol)1 <=> (Glc)2 (GlcNAc)2 (Man)9 (PP-Dol)1. Dolichyl D-glucosyl phosphate + G10598 <=> Dolichyl phosphate + G10599 (R06263, EC 2.4.1.265). Catalysed by alpha-1,3-glucosyltransferase: ALG8 (135442325).
